# Galactose metabolism - Lactobacillus helveticus KLDS1.8701
KEGG pathway lhd00052
Organism: Lactobacillus helveticus KLDS1.8701 (Prokaryotes > Bacteria > Bacilli > Lactobacillus)
Genes are placed on KEGG's reference pathway by orthology. The organism may not use every step.
Class: Metabolism > Carbohydrate metabolism

## Galactose degradation, Leloir pathway, galactose => alpha-D-glucose-1P (module M00632, complete in this genome)
Step 1: D-Galactose <=> alpha-D-Galactose (R10619, EC 5.1.3.3). Catalysed by aldose 1-epimerase: HUO_04540, HUO_01920.
Step 2: alpha-D-Galactose => alpha-D-Galactose 1-phosphate. ATP + alpha-D-Galactose <=> ADP + alpha-D-Galactose 1-phosphate (R01092, EC 2.7.1.6). Catalysed by galactokinase: HUO_04530.
Step 3: alpha-D-Galactose 1-phosphate + UDP-glucose <=> UDP-alpha-D-galactose + D-Glucose 1-phosphate. UDP-glucose + alpha-D-Galactose 1-phosphate <=> D-Glucose 1-phosphate + UDP-alpha-D-galactose (R00955, EC 2.7.7.12). Catalysed by UDPglucose--hexose-1-phosphate uridylyltransferase: HUO_04535.
Step 4: UDP-alpha-D-galactose <=> UDP-glucose. UDP-glucose <=> UDP-alpha-D-galactose (R00291, EC 5.1.3.2). Catalysed by UDP-glucose 4-epimerase: HUO_04305.

## Further reactions
  D-Tagatose 6-phosphate <=> D-Tagatose 1,6-bisphosphate. D-Tagatose 6-phosphate + ATP <=> D-Tagatose 1,6-bisphosphate + ADP (R03236, EC 2.7.1.11). Catalysed by 6-phosphofructokinase 1: HUO_06950.
  D-Tagatose 6-phosphate <=> D-Tagatose 1,6-bisphosphate. CTP + D-Tagatose 6-phosphate <=> CDP + D-Tagatose 1,6-bisphosphate (R03237, EC 2.7.1.11). Catalysed by 6-phosphofructokinase 1: HUO_06950.
  D-Tagatose 6-phosphate <=> D-Tagatose 1,6-bisphosphate. UTP + D-Tagatose 6-phosphate <=> UDP + D-Tagatose 1,6-bisphosphate (R03238, EC 2.7.1.11). Catalysed by 6-phosphofructokinase 1: HUO_06950.
  D-Tagatose 6-phosphate <=> D-Tagatose 1,6-bisphosphate. ITP + D-Tagatose 6-phosphate <=> IDP + D-Tagatose 1,6-bisphosphate (R03239, EC 2.7.1.11). Catalysed by 6-phosphofructokinase 1: HUO_06950.
  Lactose => alpha-D-Glucose + D-Galactose. Lactose + H2O <=> alpha-D-Glucose + D-Galactose (R01678, EC 3.2.1.23). Catalysed by beta-galactosidase: HUO_04310, HUO_04315.
  Galactan => D-Galactose. Galactan + H2O <=> D-Galactose + Galactan (R01105, EC 3.2.1.23). Catalysed by beta-galactosidase: HUO_04310, HUO_04315.
  Sucrose => D-Glucose + D-Fructose. Sucrose + H2O <=> D-Fructose + D-Glucose (R00801, EC 3.2.1.20). Catalysed by alpha-glucosidase: HUO_01730.
  D-Glucose 1-phosphate <=> UDP-glucose. UTP + D-Glucose 1-phosphate <=> Diphosphate + UDP-glucose (R00289, EC 2.7.7.9). Catalysed by UTP--glucose-1-phosphate uridylyltransferase: HUO_08905, HUO_10025.
  D-Glucose 1-phosphate <=> alpha-D-Glucose 6-phosphate (R00959, EC 5.4.2.2). Catalysed by phosphoglucomutase: HUO_08625.

## Modules complete in this genome
  Galactose degradation, Leloir pathway, galactose => alpha-D-glucose-1P (M00632)
  UDP-Gal biosynthesis, Gal => UDP-Gal (M00554)
